One subsystem of iCN718 strain model 470.2913, a genome-scale metabolic model of Acinetobacter baumannii strain 470.2913: 20 reactions and 13 genes.

- L-Glutamyl-tRNA(Glu) + H+ + NADPH -> L-Glutamate 1-semialdehyde + NADP+ + TRNA (Glu) in the cytosol. Glutamyl-tRNA reductase (EC 1.2.1.70), encoded by ABAYE2976.
- L-Glutamate 1-semialdehyde -> 5-Amino-4-oxopentanoate in the cytosol. Glutamate-1-semialdehyde aminotransferase (EC 5.4.3.8), encoded by ABAYE1011.
- 2 5-Amino-4-oxopentanoate -> 2 H2O + H+ + Porphobilinogen in the cytosol. Porphobilinogen synthase (EC 4.2.1.24), encoded by ABAYE2909.
- H2O + 4 Porphobilinogen -> Hydroxymethylbilane + 4 Ammonium in the cytosol. Hydroxymethylbilane synthase (EC 2.5.1.61, 4.3.1.8), encoded by ABAYE3508.
- Hydroxymethylbilane -> H2O + Uroporphyrinogen III in the cytosol. Uroporphyrinogen-III synthase (EC 4.2.1.75), encoded by ABAYE3507.
- 2 S-Adenosyl-L-methionine + Uroporphyrinogen III <-> 2 S-Adenosyl-L-homocysteine + Dihydrosirohydrochlorin + H+ in the cytosol. Uroporphyrinogen methyltransferase (EC 2.1.1.107), encoded by ABAYE0758.
- Dihydrosirohydrochlorin + H+ + NADP+ -> NADPH + Sirohydrochlorin in the cytosol. PC2DHG, encoded by ABAYE0758.
- Fe2+ + Sirohydrochlorin -> 3 H+ + Siroheme C42H36FeN4O16 in the cytosol. Sirohydrochlorin ferrochelatase (EC 4.99.1.4), encoded by ABAYE0758.
- 4 H+ + Uroporphyrinogen III -> 4 CO2 + Coproporphyrinogen III in the cytosol. Uroporphyrinogen decarboxylase (uroporphyrinogen III) (EC 4.1.1.37), encoded by ABAYE1106.
- 2 S-Adenosyl-L-methionine + Coproporphyrinogen III -> 2 CO2 + 2 5'-Deoxyadenosine + 2 L-Methionine + Protoporphyrinogen IX in the cytosol. Oxygen Independent coproporphyrinogen-III oxidase (EC 1.3.98.3, 1.3.99.22), encoded by ABAYE3379.
- Fe2+ + Protoporphyrin -> 2 H+ + Protoheme C34H30FeN4O4 in the cytosol. Ferrochelatase (EC 4.99.1.1), encoded by ABAYE3393.
- Farnesyl diphosphate + H2O + Protoheme C34H30FeN4O4 <-> Heme O C49H56FeN4O5 + Diphosphate in the cytosol. Heme O synthase (EC 2.5.1.-), encoded by ABAYE1385.
- ATP C10H12N5O13P3 + Cob(I)alamin + H+ -> Adenosylcobalamin + Inorganic triphosphate in the cytosol. Cob(I)alamin adenosyltransferase (EC 2.5.1.17), encoded by ABAYE0605.
- ATP C10H12N5O13P3 + Cobinamide + H+ <-> Adenosyl cobinamide + Inorganic triphosphate in the cytosol. Cobinamide adenyltransferase (EC 2.5.1.17), encoded by ABAYE0605.
- Adenosyl cobinamide + ATP C10H12N5O13P3 -> Adenosyl cobinamide phosphate + ADP C10H12N5O10P2 + H+ in the cytosol. Adenosyl cobinamide kinase (EC 2.7.1.156), encoded by ABAYE1994.
- Adenosyl cobinamide phosphate + GTP C10H12N5O14P3 + H+ -> Adenosine-GDP-cobinamide + Diphosphate in the cytosol. Adenosyl cobinamide phosphate guanyltransferase (EC 2.7.7.62), encoded by ABAYE1994.
- Adenosine-GDP-cobinamide + N1-(alpha-D-ribosyl)-5,6-dimethylbenzimidazole -> Adenosylcobalamin + GMP C10H12N5O8P + H+ in the cytosol. Adenosylcobalamin 5'-phosphate synthase (EC 2.7.8.26), encoded by ABAYE1990.
- Adenosyl cobinamide + GTP C10H12N5O14P3 -> Adenosyl cobinamide phosphate + GDP C10H12N5O11P2 + H+ in the cytosol. GDOCBIK, encoded by ABAYE1994.
- ATP C10H12N5O13P3 + Cob(I)yrinate a,c diamide + H+ <-> Adenosyl cobyrinate diamide + Inorganic triphosphate in the cytosol. Cob(I)yrinic acid a,c-diamide adenosyltransferase (EC 2.5.1.17), encoded by ABAYE0605.
- 4 H+ + Uroporphyrinogen I <-> 4 CO2 + Coproporphyrinogen I in the cytosol. Uroporphyrinogen decarboxylase (uroporphyrinogen I) (EC 4.1.1.37), encoded by ABAYE1106.

Subsystem: Porphyrin and chlorophyll metabolism